Cationic antimicrobial peptide (CAMP) resistance - Bacillus amyloliquefaciens LFB112
KEGG pathway bamf01503
Organism: Bacillus amyloliquefaciens LFB112 (Prokaryotes > Bacteria > Bacilli > Bacillus)
The steps and any description are KEGG's general ones. This genome's genes are matched to them by orthology.
Class: Human Diseases > Drug resistance: antimicrobial

Interactions and regulation (reference wiring, genes placed by orthology):
* Key: -> activation, -| inhibition, => induced expression, =| repressed expression, --- binding, -+- dissociation, ..> indirect effect, -/- lost interaction, ... state change.
* U722_19030 [dltD] --- U722_19020 [dltB]
* U722_19025 [dltC] --- D-Alanine

Genes:
* U722_00905: N-acetylmuramoyl-L-alanine amidase [K01448; EC 3.5.1.28]
* U722_09135: N-acetylmuramoyl-L-alanine amidase [K01448; EC 3.5.1.28]
* U722_12235: hypothetical protein [K01448; EC 3.5.1.28]
* U722_13395: N-acetylmuramoyl-L-alanine amidase [K01448; EC 3.5.1.28]
* U722_17575: N-acetylmuramoyl-L-alanine amidase [K01448; EC 3.5.1.28]
* U722_07360: L,D-transpeptidase [K19236]
* U722_12115: L,D-transpeptidase [K19236]
* U722_06810: serine protease [K04771; EC 3.4.21.107]
* U722_16180: serine protease [K04771; EC 3.4.21.107]
* U722_19015: D-alanine--poly(phosphoribitol) ligase [K03367; EC 6.1.1.13]
* U722_19020: alanine transporter [K03739]
* U722_19025: D-alanine--poly(phosphoribitol) ligase [K14188; EC 6.1.1.13]
* U722_19030: alanine transporter [K03740]
* U722_04255: phosphatidylglycerol lysyltransferase [K14205; EC 2.3.2.3]
